GCF_001718795.1 (allons42/eBiota): Reactions with no subsystem
Organism: an organism or community that the file does not name
21 reactions and 24 genes.

1. Arsenate reductase (thioredoxin) (ASR2), EC 1.20.4.4
   Arsenate + Reduced thioredoxin -> Arsenite + H2O + Oxidized thioredoxin  (cytosol)
   Genes: WP_069242130.1

2. 4 carboxymuconolactone decarboxylase (CMLDC), EC 4.1.1.44
   4-Carboxymuconolactone -> CO2 + H+ + 5-Oxo-4,5-dihydrofuran-2-acetate  (cytosol)
   Genes: WP_006484989.1

3. CYSS2, EC 2.5.1.47
   O-Acetyl-L-serine + Thiosulfate -> Acetate + S-Sulfo-L-cysteine  (cytosol)
   Genes: WP_040143700.1

4. SCYSSL (SCYSSL_1)
   2 Reduced glutathione + S-Sulfo-L-cysteine <-> L-Cysteine + Oxidized glutathione + H+ + Sulfite  (cytosol)

5. Biomass reaction (Growth)
   0.000215957 10-Formyltetrahydrofolate + 0.497466 L-Alanine + 0.000215957 S-Adenosyl-L-methionine + 0.286451 L-Arginine + 0.233442 L-Asparagine + 0.233442 L-Aspartate + 52.4155 ATP + 0.00504062 Calcium + 0.00504062 Chloride + 0.000557809 CoA + 9.68419e-05 Co2+ + 0.129292 CTP + 0.000686609 Cu2+ + 0.0886878 L-Cysteine + 0.0253397 DATP + 0.0261638 DCTP + 0.0261638 DGTP + 0.0253397 DTTP + 0.000215957 FAD + 0.00650293 Fe2+ + 0.00756142 Fe3+ + 0.254849 L-Glutamine + 0.254849 L-Glutamate + 0.59329 Glycine + 0.208303 GTP + 47.0666 H2O + 0.0917461 L-Histidine + 0.281354 L-Isoleucine + 0.189029 Potassium + 0.436303 L-Leucine + 0.332324 L-Lysine + 0.148832 L-Methionine + 0.00840103 Magnesium + 0.000215957 5,10-Methylenetetrahydrofolate + 0.000669178 Mn2+ + 9.68419e-05 Menaquinol 8 + 0.00177318 NAD+ + 0.000432883 NADP+ + 0.179414 L-Phenylalanine + 0.214074 L-Proline + 0.000215957 Pyridoxal 5'-phosphate + 0.000215957 Riboflavin + 0.208977 L-Serine + 0.004201 Sulfate + 0.000215957 5,6,7,8-Tetrahydrofolate + 0.000215957 Thiamine diphosphate + 0.245675 L-Threonine + 0.0550478 L-Tryptophan + 0.133541 L-Tyrosine + 0.0968419 Undecaprenyl-diphospho-N-acetylmuramoyl-(N-acetylglucosamine)-L-ala-D-glu-meso-2,6-diaminopimeloyl-D-ala-D-ala + 0.139553 UTP + 0.409798 L-Valine + 0.000330231 Zinc -> 52.2462 ADP + 52.2462 H+ + 52.242 Phosphate + 0.749462 Diphosphate  (cytosol)

6. 3 hydroxyacyl CoA dehydratase  3 hydroxydodecanoyl CoA (ECOAH5_2)
   (S)-3-Hydroxydodecanoyl-CoA <-> H2O + Trans Dodec 2 enoyl CoA  (cytosol)
   Genes: WP_069243239.1

7. NAD(P)H-flavin oxidoreductase (FLDO), EC 1.5.1.39
   Reduced FMN + NADP+ -> FMN + H+ + NADPH  (cytosol)
   Genes: WP_069242468.1 or WP_069243467.1

8. Flavodoxin reductase (NADPH) (FLDR), EC 1.19.1.1, 1.19.1.
   H+ + NADPH + Flavodoxin (oxidized) - obsolete -> NADP+ + Flavodoxin (reduced) - obsolete  (cytosol)
   Genes: WP_040142456.1 or (WP_069241274.1 and WP_069241471.1) or (WP_069241274.1 and WP_069242722.1)

9. Glutaredoxin reductase (GRXR), EC 1.8.4.2
   Glutaredoxin (oxidized) + 2 Reduced glutathione -> Glutaredoxin (reduced) + Oxidized glutathione  (cytosol)
   Genes: WP_006477066.1 or WP_040142126.1

10. Glutathione peroxidase (GTHPe_1)
   Oxidized glutathione + 2 H2O <-> 2 Reduced glutathione + Hydrogen peroxide  (extracellular space)
   Genes: WP_040144498.1

11. 3 hydroxyacyl CoA dehydrogenase  acetoacetyl CoA (HACD1_2)
   Acetoacetyl-CoA + H+ + NADH <-> NAD+ + S 3 Hydroxybutyryl CoA  (cytosol)
   Genes: WP_040141900.1 or WP_059546007.1

12. 3 hydroxyacyl CoA dehydratase  3 hydroxybutanoyl CoA (ECOAH1_2)
   S 3 Hydroxybutyryl CoA <-> Crotonoyl-CoA + H2O  (cytosol)
   Genes: WP_069243239.1

13. HOPNTAL3, EC 4.1.3.39
   4-Hydroxy-2-oxopentanoate -> Acetaldehyde + Pyruvate  (cytosol)
   Genes: WP_069243276.1

14. 3-ketoacyl-CoA thiolase (KAT2), EC 2.3.1.9
   3-Oxohexanoyl-CoA + CoA -> Acetyl-CoA + Butanoyl-CoA  (cytosol)
   Genes: WP_038571056.1

15. Hydroxymethylglutaryl CoA synthase (ir) (HMGCOASi), EC 2.3.3.10
   Acetoacetyl-CoA + Acetyl-CoA + H2O -> CoA + H+ + Hydroxymethylglutaryl CoA C27H39N7O20P3S  (cytosol)

16. Hydroxymethylglutaryl CoA reductase (ir) (HMGCOARi), EC 1.1.1.34
   2 H+ + 2 NADPH + Hydroxymethylglutaryl CoA C27H39N7O20P3S -> CoA + 2 NADP+ + R Mevalonate  (cytosol)

17. Nitrogenase (NIT1b_1)
   16 ATP + 16 H2O + 4 Ferredoxin (reduced form 4:2) + Nitrogen -> 16 ADP + 6 H+ + H2 + 2 Ammonium + 16 Phosphate + 4 Ferredoxin (oxidized form 4:2)  (cytosol)
   Genes: WP_069241639.1 or WP_069241754.1

18. NADH oxidase (NOX), EC 1.6.3.3
   H+ + NADH + O2 -> Hydrogen peroxide + NAD+  (cytosol)
   Genes: WP_069241852.1 and WP_069242862.1

19. Phosphoglycerate mutase (PGM_1), EC 5.4.2.12
   3-Phospho-D-glycerate <-> D-Glycerate 2-phosphate  (cytosol)
   Genes: WP_069240973.1

20. Succinyldiaminopimelate transaminase (SDPTAi), EC 2.6.1.17
   L-Glutamate + N-Succinyl-2-L-amino-6-oxoheptanedioate -> 2-Oxoglutarate + N-Succinyl-LL-2,6-diaminoheptanedioate  (cytosol)
   Genes: WP_069241147.1

21. Xylose isomerase (XYLI2i), EC 5.3.1.5
   D-Fructose -> D-Glucose  (cytosol)
   Genes: WP_038571880.1